Drug metabolism - cytochrome P450 in Helicobacter cinaedi
Subsystem of 213.62 (emmamglass/PATHGENN), a genome-scale metabolic model of Helicobacter cinaedi. It holds 3 reactions and 2 genes.
The model file names no subsystems; reactions are grouped by the subsystem or pathway that their identifiers have in BiGG, VMH, KEGG or MetaCyc, so a group may be only a fragment of its pathway.
The model names genes by KEGG entries, such as xyl:ET495_11770. These are probably homologs, not this organism's own genes.

reaction | equation | compartment | EC | gene rule | PMID
2-phenyl-1,3-propanediol monocarbamate:NAD+ oxidoreductase | 2-Phenyl-1,3-propanediol monocarbamate + NAD <=> 3-Carbamoyl-2-phenylpropionaldehyde + NADH + H+ | cytosol | 1.1.1.1 | xyl:ET495_11770 or afc:AFAEC_0067 | -
4-hydroxy-5-phenyltetrahydro-1,3-oxazin-2-one:NAD+ oxidoreductase | 4-Hydroxy-5-phenyltetrahydro-1,3-oxazin-2-one + NAD => 5-Phenyl-1,3-oxazinane-2,4-dione + NADH + H+ | cytosol | 1.1.1.1 | xyl:ET495_11770 or afc:AFAEC_0067 | -
alcophosphamide:NAD+ oxidoreductase | Aldophosphamide + NADH + H+ <=> Alcophosphamide + NAD | cytosol | 1.1.1.1 | xyl:ET495_11770 or afc:AFAEC_0067 | -